Bacterial secretion system - Cutibacterium acnes HL096PA1
KEGG pathway pach03070
Organism: Cutibacterium acnes HL096PA1 (Prokaryotes > Bacteria > Actinomycetota > Cutibacterium)
Projected from a reference pathway through KEGG orthologs, so not all of it need apply to this organism.
Class: Environmental Information Processing > Membrane transport

## Genes
PAGK_0991: preprotein translocase subunit SecD [K03072]
PAGK_0990: preprotein translocase subunit SecF [K03074]
PAGK_1807: putative SecE/Sec61-gamma subunit of protein [K03073]
PAGK_1315: preprotein translocase subunit SecG [K03075]
PAGK_1757: preprotein translocase subunit SecY [K03076]
PAGK_0992: translocase subunit [K03210]
PAGK_2261: putative inner membrane protein translocase [K03217]
PAGK_0850: preprotein translocase subunit SecA [K03070; EC 7.4.2.8]
PAGK_0737: signal recognition particle receptor [K03110]
PAGK_0739: signal recognition particle protein [K03106; EC 3.6.5.4]
PAGK_0802: hypothetical protein [K03116]
PAGK_1486: sec-independent translocase [K03117]
PAGK_0803: Sec-independent protein translocase protein [K03118]
